Sphingolipid metabolism in Salmonella enterica subsp enterica serovar Heidelberg str 41579
Subsystem of AGORA2 Salmonella enterica subsp enterica serovar Heidelberg str 41579, a genome-scale metabolic model of Salmonella enterica subsp enterica serovar Heidelberg str 41579, version 2.01. It holds 7 reactions and 6 genes.

- N-Acetyl-D-galactosaminyl-1,4-beta-N-acetylneuraminyl-2,3-alpha-D- galactosyl-1,4-beta-D-glucosylceramide + H2O ⇌ N-acetylneuraminate + GA2 in the cytosol. N-Acetyl-D-galactosaminyl-(N-acetylneuraminyl)-D-galactosyl-D-glucosylceramide Hydrolase, encoded by WP_000871543.1 or SEEH1579_RS32010.
- beta-D-Galactosyl-1,4-beta-D-glucosylceramide + N-acetylneuraminate ⇌ alpha-N-acetylneuraminosyl-(2->3)-beta-D-galactosyl-(1->4)-beta-D-glucosylceramide(1-) + H2O in the cytosol. (N-Acetylneuraminyl)-D-galactosyl-D-glucosylceramide hydrolase, encoded by SEEH1579_RS32010 or WP_000871543.1.
- N-acetylneuraminosyl-D-galactosyl-N-acetyl-D-galactosaminyl-(N-acetylneuraminosyl)-D-galactosyl-D-glucosylceramide dianion + H2O → N-acetylneuraminate + ganglioside GM1 in the cytosol. Sialidase, Cytosol (Neu2), encoded by SEEH1579_RS32010 or WP_000871543.1.
- N-methylethanolaminium phosphate(1-) + S-Adenosyl-L-methionine ⇌ Phosphodimethylethanolamine + S-Adenosyl-L-homocysteine + 2 H+ in the cytosol. S-Adenosyl-L-Methionine:Methylethanolamine Phosphate N-Methyltransferase (EC 2.1.1.103), encoded by WP_000138954.1.
- Phosphodimethylethanolamine + S-Adenosyl-L-methionine ⇌ S-Adenosyl-L-homocysteine + choline phosphate(1-) in the cytosol. S-Adenosyl-L-Methionine:Phosphodimethylethanolamine N-Methyltransferase (EC 2.1.1.103), encoded by WP_000138954.1.
- H2O + sphingomyelin betaine → choline phosphate(1-) + N-acylsphingosine + H+ in the cytosol. Sphingomyelin Phosphodiesterase (EC 3.1.4.12), encoded by SEEH1579_RS42880 or WP_000589397.1.
- N-acylsphingosine + Phosphatidylcholine → diglyceride + sphingomyelin betaine in the cytosol. Sphingomyelin Synthase (Homo Sapiens), encoded by WP_000458893.1.

Genes: WP_000871543.1, SEEH1579_RS32010, SEEH1579_RS42880, WP_000589397.1, WP_000458893.1, WP_000138954.1